1263072.0 (lanl/friendlyNets): Amino sugar and nucleotide sugar metabolism
Organism: Dialister invisus CAG:218
8 reactions and 6 genes.
The model file names no subsystems; reactions are grouped by the subsystem or pathway that their identifiers have in BiGG, VMH, KEGG or MetaCyc, so a group may be only a fragment of its pathway.

- NADP + UDP-MurNAc <-> UDP-N-acetylglucosamine enolpyruvate + NADPH + H+ in the cytosol. UDP-N-acetylmuramate:NADP+ oxidoreductase (EC 1.1.1.158, 1.3.1.98), encoded by CCZ54976.1 or CCZ54592.1.
- D-Glucosamine1-phosphate + Acetyl-CoA -> N-Acetyl-D-glucosamine1-phosphate + CoA + H+ in the cytosol. Acetyl-CoA:D-glucosamine-1-phosphate N-acetyltransferase (EC 2.3.1.157), encoded by CCZ55199.1 and CCZ55199.1.
- UTP + N-Acetyl-D-glucosamine1-phosphate -> PPi + UDP-N-acetylglucosamine in the cytosol. UTP:N-acetyl-alpha-D-glucosamine-1-phosphate uridylyltransferase (EC 2.7.7.23), encoded by CCZ55199.1 and CCZ55199.1.
- H2O + UDP-N-acetylglucosamine -> N-Acetyl-D-mannosamine + UDP in the cytosol. UDP-N-acetyl-D-glucosamine 2-epimerase (EC 3.2.1.183, 5.1.3.14), encoded by CCZ53760.1.
- UDP-N-acetylglucosamine <-> UDP-N-acetyl-D-mannosamine in the cytosol. UDP-N-acetyl-D-glucosamine 2-epimerase (EC 5.1.3.14), encoded by CCZ53760.1.
- UDP-N-acetylglucosamine + Phosphoenolpyruvate -> Phosphate + UDP-N-acetylglucosamine enolpyruvate in the cytosol. Phosphoenolpyruvate:UDP-N-acetyl-D-glucosamine 1-carboxyvinyl-transferase (EC 2.5.1.7), encoded by CCZ55025.1.
- UDP-N-acetylglucosamine -> UDP-N-acetyl-D-galactosamine in the cytosol. UDP-N-acetyl-D-glucosamine 4-epimerase (EC 5.1.3.2, 5.1.3.7), no gene assigned.
- D-Glucosamine1-phosphate <-> D-Glucosamine phosphate in the cytosol. D-Glucosamine 1-phosphate 1,6-phosphomutase (EC 5.4.2.10), encoded by CCZ54067.1.